Biosynthesis of vancomycin group antibiotics in Pseudomonas stutzeri RCH2
Subsystem of Path2Models BMID000000142772, a genome-scale metabolic model of Pseudomonas stutzeri RCH2. It holds 1 reaction and 1 gene.
The model assigns no subsystems; reactions are grouped by the KEGG pathway of their KEGG reaction, so a group may be only a fragment of its pathway. Arrows are two-way because the pipeline did not curate directions.

1. dTDPglucose 4,6-hydro-lyase, EC 4.2.1.46
   H2O + dTDP-4-dehydro-6-deoxy-alpha-D-glucose <-> dTDP-alpha-D-glucose  (intracellular)
   Genes: Psest_4262